One subsystem of Model Exported from COBRA Toolbox (emilpaulitz/PCM), a genome-scale metabolic model of an organism or community that the file does not name: 24 reactions and 25 genes.

- Adenosine 5-triphosphate + Aspartate => Adenosine 5-diphosphate + Aspartyl-4-phosphate in the chloroplast. ATP:L-aspartate 4-phosphotransferase (EC 2.7.2.4), encoded by ATTul_0_3G11080 or ATTul_0_4G27430 or ATTul_0_5G20990.
- Nicotinamide adenine dinucleotide phosphate + Orthophosphate + Aspartate 4-semialdehyde <=> Nicotinamide adenine dinucleotide phosphate - reduced + H+, proton + Aspartyl-4-phosphate in the chloroplast. L-Aspartate-4-semialdehyde:NADP+ oxidoreductase (phosphorylating) (EC 1.2.1.11), no gene assigned.
- alpha-Ketoglutarate, 2-Oxoglutarate + H+, proton + Cysteine <=> Glutamate + Mercaptopyruvate in the chloroplast. L-Cysteine:2-oxoglutarate aminotransferase (EC 2.6.1.1), encoded by ATTul_0_2G22120 or ATTul_0_4G39480.
- alpha-Ketoglutarate, 2-Oxoglutarate + O-Phosphoserine <=> Glutamate + 3-Phosphohydroxypyruvate in the chloroplast. 3-Phosphoserine:2-oxoglutarate aminotransferase (EC 2.6.1.52), encoded by ATTul_0_2G17810 or ATTul_0_4G43180.
- Nicotinamide adenine dinucleotide + 3-Phosphoglycerate <=> Nicotinamide adenine dinucleotide - reduced + H+, proton + 3-Phosphohydroxypyruvate in the chloroplast. 3-Phospho-D-glycerate:NAD+ 2-oxidoreductase (EC 1.1.1.95), encoded by ATTul_0_1G26490 or ATTul_0_3G28630 or ATTul_0_4G41770.
- Nicotinamide adenine dinucleotide + Homoserine <=> Nicotinamide adenine dinucleotide - reduced + H+, proton + Aspartate 4-semialdehyde in the chloroplast. L-Homoserine:NAD+ oxidoreductase (EC 1.1.1.3), encoded by ATTul_0_4G27430.
- Nicotinamide adenine dinucleotide phosphate + Homoserine <=> Nicotinamide adenine dinucleotide phosphate - reduced + H+, proton + Aspartate 4-semialdehyde in the chloroplast. L-homoserine:NADP+ oxidoreductase (EC 1.1.1.3), encoded by ATTul_0_4G27430.
- H+, proton + Hydrosulfide + O-Phosphoserine => Orthophosphate + Cysteine in the chloroplast. O-phospho-L-serine:hydrogen-sulfide 2-amino-2-carboxyethyltransferase (EC 2.5.1.47), encoded by ATTul_0_2G42500.
- Cysteine + O-Phosphohomoserine => Orthophosphate + Cystathionine in the chloroplast. CTH synthase (EC 2.5.1.48), encoded by ATTul_0_3G10130.
- Cysteine + O-Succinyl-L-homoserine <=> Cystathionine + Succinate in the chloroplast. O-succinyl-L-homoserine succinate-lyase (adding cysteine) (EC 2.5.1.48), no gene assigned. Imported from aragem model, gpr from Uniprot
- Serine + Homocysteine <=> H2O, water + Cystathionine in the chloroplast. L-serine hydro-lyase (adding homocysteine; L-cystathionine-forming) (EC 4.2.1.22), encoded by GRMZM2G569855_T02.CDS or GRMZM2G155323_T02.CDS or GRMZM2G082185_T01.CDS or GRMZM2G569855_T01.CDS or GRMZM2G155323_T01.CDS. Evidence and GPR from Uniprot or BRENDA
- H2O, water + D-Cysteine => Ammonia + Pyruvate + H+, proton + Hydrosulfide in the chloroplast. D-cysteine sulfide-lyase (deaminating; pyruvate-forming) (EC 4.4.1.15), no gene assigned. Imported from aragem model, gpr from Uniprot
- H+, proton + Hydrosulfide + O-Succinyl-L-homoserine => Homocysteine + Succinate in the chloroplast. O4-succinyl-L-homoserine:hydrogen sulfide S-(3-amino-3-carboxypropyl)transferase; (EC 2.5.1.48), no gene assigned. Imported from aragem model, gpr from Uniprot
- Homocysteine + 5-Methyltetrahydropteroyltri-L-glutamate => L-Methionine + Tetrahydropteroyltri-L-glutamate in the chloroplast. 5-Methyltetrahydropteroyltri-L-glutamate:L-homocysteine S-methyltransferase (EC 2.1.1.14), encoded by ATTul_0_5G28350.
- H2O, water + Adenosine 5-triphosphate + L-Methionine => Orthophosphate + Diphosphate, Pyrophosphate + S-Adenosylmethionine in the chloroplast. ATP:L-methionine S-adenosyltransferase (EC 2.5.1.6), encoded by GRMZM2G120302_T02.CDS or GRMZM2G120302_T01.CDS. Evidence and GPR from Uniprot or BRENDA
- H+, proton + Homoserine + Succinyl-CoA <=> Coenzyme A + O-Succinyl-L-homoserine in the chloroplast. succinyl-CoA:L-homoserine O-succinyltransferase (EC 2.3.1.46), encoded by unknown gene.
- H2O, water + O-Succinyl-L-homoserine => Ammonia + 2-Oxobutanoate + Succinate in the chloroplast. O-succinyl-L-homoserine succinate-lyase (deaminating; 2-oxobutanoate-forming) (EC 2.5.1.48), no gene assigned. Imported from aragem model, gpr from Uniprot
- Hydrosulfide + O-Acetyl-L-serine => Acetate + Cysteine in the chloroplast. O3-acetyl-L-serine:hydrogen-sulfide 2-amino-2-carboxyethyltransferase; (EC 2.5.1.47), encoded by ATTul_0_2G42500.
- Cysteine => D-Cysteine in the chloroplast. cysteine racemase (EC 5.1.1.10), encoded by unknown gene. Evidence and GPR from Uniprot or BRENDA
- H2O, water + Adenosylhomocysteine => Homocysteine + Adenosine in the chloroplast. S-adenosyl-L-homocysteine hydrolase (EC 3.13.2.1), encoded by Potri.001G320500 or Potri.017G059400. Evidence and GPR from Uniprot or BRENDA
- Mercaptopyruvate + Thioredoxin => Pyruvate + 2 H+, proton + Hydrosulfide + Thioredoxin disulfide in the chloroplast. 3-mercaptopyruvate:sulfide sulfurtransferase (EC 2.8.1.2), no gene assigned. Evidence and GPR from Uniprot or BRENDA
- Adenosine 5-triphosphate + Homoserine => Adenosine 5-diphosphate + H+, proton + O-Phosphohomoserine in the chloroplast. H-Ser kinase (EC 2.7.1.39), encoded by ATTul_0_2G17490.
- O-Acetyl-L-serine + Thiosulfate => Acetate + H+, proton + S-Sulfo-L-cysteine in the chloroplast. O-acetyl-L-serine:thiosulfate 2-amino-2-carboxyethyltransferase (EC 2.5.1.144), encoded by At3g03630. Imported from aragem model, gpr from Uniprot
- Serine => H2O, water + Dehydroalanine in the chloroplast. L-serine hydro-lyase (EC 4.3.1.17), encoded by P25306. Evidence and GPR from Uniprot or BRENDA

Subsystem: Cysteine and methionine metabolism